One subsystem of 2702.464 (emmamglass/bacterialvaginosis_interactions), a genome-scale metabolic model of Gardnerella vaginalis: 3 reactions and 3 genes.
The model file names no subsystems; reactions are grouped by the subsystem or pathway that their identifiers have in BiGG, VMH, KEGG or MetaCyc, so a group may be only a fragment of its pathway.
The model names genes by KEGG entries, such as cgy:CGLY_10085. These are probably homologs, not this organism's own genes.

reaction | equation | compartment | EC | gene rule | PMID
Phosphoglycolate Phosphatase, Glyoxysomal | 2-Phosphoglycolate + H2O -> Phosphate + Glycolate | cytosol | 3.1.3.18 | cgy:CGLY_10085 or gva:HMPREF0424_0795 | -
Formyltetrahydrofolate Hydrolase | H2O + 10-Formyltetrahydrofolate <-> Formate + H+ + Tetrahydrofolate | cytosol | 3.5.1.10 | hje:HacjB3_04890 | -
3-Oxalomalate Glyoxylate-Lyase (Oxaloacetate-Forming) | 3-Oxalomalate <-> Oxaloacetate + Glyoxalate | cytosol | 4.1.3.13 | - | -

Subsystem: Glyoxylate and dicarboxylate metabolism